Propanoate Metabolism (SMP0457990, PW476568)

Organism: Escherichia coli DH1
Category: Metabolite Pathway / Metabolic
Propagated by homology from SMP0000957

Summary:
Starting from L-threonine, this compound is deaminated through a threonine deaminase resulting in a hydrogen ion, a water molecule and a (2z)-2-aminobut-2-enoate. The latter compound then isomerizes to a 2-iminobutanoate, This compound then reacts spontaneously with hydrogen ion and a water molecule resulting in a ammonium and a 2-Ketobutyric acid. The latter compound interacts with CoA through a pyruvate formate-lyase / 2-ketobutyrate formate-lyase resulting in a formic acid and a propionyl-CoA. Propionyl-CoA can then be processed either into a 2-methylcitric acid or into a propanoyl phosphate. Propionyl-CoA interacts with oxalacetic acid and a water molecule through a 2-methylcitrate synthase resulting in a hydrogen ion, a CoA and a 2-Methylcitric acid.The latter compound is dehydrated through a 2-methylcitrate dehydratase resulting in a water molecule and cis-2-methylaconitate. The latter compound is then dehydrated by a bifunctional aconitate hydratase 2 and 2-methylisocitrate dehydratase resulting in a water molecule and methylisocitric acid. The latter compound is then processed by 2-methylisocitrate lyase resulting in a release of succinic acid and pyruvic acid. Succinic acid can then interact with a propionyl-CoA through a propionyl-CoA:succinate CoA transferase resulting in a propionic acid and a succinyl CoA. Succinyl-CoA is then isomerized through a methylmalonyl-CoA mutase resulting in a methylmalonyl-CoA. This compound is then decarboxylated through a methylmalonyl-CoA decarboxylase resulting in a release of Carbon dioxide and Propionyl-CoA. Propionyl-CoA interacts with a phosphate through a phosphate acetyltransferase / phosphate propionyltransferase resulting in a CoA and a propanoyl phosphate. Propionyl-CoA can react with a phosphate through a phosphate acetyltransferase / phosphate propionyltransferase resulting in a CoA and a propanoyl phosphate. The latter compound is then dephosphorylated through a ADP driven acetate kinase/propionate kinase protein complex resulting in an ATP and Propionic acid. Propionic acid can be processed by a reaction with CoA through a ATP-driven propionyl-CoA synthetase resulting in a pyrophosphate, an AMP and a propionyl-CoA.

References:
PMID 7751300, PMID 8265357, PMID 9278503, PMID 16738553, PMID 8508809, PMID 11782506, PMID 8202364, PMID 11422389, PMID 1355087, PMID 18950999, PMID 10769117